One subsystem of Path2Models BMID000000142132, a genome-scale metabolic model of Escherichia coli O78:H11 (strain H10407 / ETEC): 31 reactions and 33 genes.
The model assigns no subsystems; reactions are grouped by the KEGG pathway of their KEGG reaction, so a group may be only a fragment of its pathway. Arrows are two-way because the pipeline did not curate directions.

1. 2-Hydroxy-6-oxonona-2,4-diene-1,9-dioate succinylhydrolase, EC 3.7.1.-
   H2O + 2-Hydroxy-6-oxonona-2,4-diene-1,9-dioate <-> H(+) + succinate(2-) + 2-Hydroxy-2,4-pentadienoate  (intracellular)
   Genes: ETEC_0405

2. R02601, EC 4.2.1.-, 4.2.1.80
   H2O + 2-Hydroxy-2,4-pentadienoate <-> 4-hydroxy-2-oxopentanoate  (intracellular)
   Genes: ETEC_0406

3. 4-hydroxy-2-oxopentanoate pyruvate-lyase (acetaldehyde-forming), EC 4.1.3.39
   pyruvate + acetaldehyde <-> 4-hydroxy-2-oxopentanoate  (intracellular)
   Genes: ETEC_0408

4. R06789, EC 3.7.1.-, 3.7.1.14
   H2O + 2-hydroxy-6-ketononatrienedioate <-> H(+) + fumarate(2-) + 2-Hydroxy-2,4-pentadienoate  (intracellular)
   Genes: ETEC_0405

5. R04376, EC 1.13.11.16
   H(+) + 2-Hydroxy-6-oxonona-2,4-diene-1,9-dioate <-> dioxygen + 3-(2,3-dihydroxyphenyl)propanoate  (intracellular)
   Genes: ETEC_0404

6. 3-(3-hydroxyphenyl)propanoate,NADH:oxygen oxidoreductase (2-hydroxylating), EC 1.14.13.127
   H2O + NAD(+) + 3-(2,3-dihydroxyphenyl)propanoate <-> H(+) + NADH(2-) + 3-(3-hydroxyphenyl)propanoate + dioxygen  (intracellular)
   Genes: ETEC_0403

7. (2E)-3-(3-hydroxyphenyl)prop-2-enoate,NADH:oxygen oxidoreductase (2-hydroxylating), EC 1.14.13.127
   H(+) + NADH(2-) + 3-coumarate + dioxygen <-> 2,3-dihydroxy-trans-cinnamate + H2O + NAD(+)  (intracellular)
   Genes: ETEC_0403

8. R06788, EC 1.13.11.16
   H(+) + 2-hydroxy-6-ketononatrienedioate <-> 2,3-dihydroxy-trans-cinnamate + dioxygen  (intracellular)
   Genes: ETEC_0404

9. (2E)-3-(cis-5,6-dihydroxycyclohexa-1,3-dien-1-yl)prop-2-enoate:NAD+ oxidoreductase, EC 1.3.1.87
   H(+) + NADH(2-) + 2,3-dihydroxy-trans-cinnamate <-> (2E)-3-(cis-5,6-dihydroxycyclohexa-1,3-dien-1-yl)prop-2-enoate + NAD(+)  (intracellular)
   Genes: ETEC_2698

10. trans-cinnamate,NADH:oxygen oxidoreductase (2,3-hydroxylating), EC 1.14.12.19
   H(+) + NADH(2-) + dioxygen + (2E)-3-phenylprop-2-enoate <-> (2E)-3-(cis-5,6-dihydroxycyclohexa-1,3-dien-1-yl)prop-2-enoate + NAD(+)  (intracellular)
   Genes: ETEC_2695 or ETEC_2696 or ETEC_2697 or ETEC_2699

11. Phenylacetaldehyde:NAD+ oxidoreductase, EC 1.2.1.39, 1.2.1.5
   H2O + phenylacetaldehyde + NAD(+) <-> 2 H(+) + NADH(2-) + phenylacetate  (intracellular)
   Genes: ETEC_1460

12. 3-(cis-5,6-dihydroxycyclohexa-1,3-dien-1-yl)propanoate:NAD+ oxidoreductase, EC 1.3.1.87
   H(+) + NADH(2-) + 3-(2,3-dihydroxyphenyl)propanoate <-> 3-(cis-5,6-dihydroxycyclohexa-1,3-dienyl)propanoate + NAD(+)  (intracellular)
   Genes: ETEC_2698

13. 3-phenylpropanoate,NADH:oxygen oxidoreductase (2,3-hydroxylating), EC 1.14.12.19
   H(+) + NADH(2-) + 3-phenylpropionate + dioxygen <-> 3-(cis-5,6-dihydroxycyclohexa-1,3-dienyl)propanoate + NAD(+)  (intracellular)
   Genes: ETEC_2695 or ETEC_2696 or ETEC_2697 or ETEC_2699

14. (S)-3-hydroxyacyl-CoA:NAD+ oxidoreductase, EC 1.1.1.157, 1.1.1.35
   H(+) + NADH(2-) + 3-oxoadipyl-CoA(5-) <-> 3-hydroxyadipyl-CoA + NAD(+)  (intracellular)
   Genes: ETEC_1470 or ETEC_2476 or ETEC_4121

15. (3S)-3-hydroxyacyl-CoA hydro-lyase, EC 4.2.1.17
   H2O + 2,3-didehydroadipoyl-CoA <-> 3-hydroxyadipyl-CoA  (intracellular)
   Genes: ETEC_1468 or ETEC_2476 or ETEC_4121

16. acetaldehyde:NAD+ oxidoreductase (CoA-acetylating), EC 1.2.1.10
   H(+) + NADH(2-) + acetyl-CoA(4-) <-> CoA + acetaldehyde + NAD(+)  (intracellular)
   Genes: ETEC_0407 or ETEC_1343 or ETEC_2559

17. L-phenylalanine:NAD+ oxidoreductase (deaminating), EC 1.4.1.20, 1.4.1.9
   H2O + NAD(+) + L-phenylalanine <-> H(+) + NADH(2-) + NH4(+) + keto-phenylpyruvate  (intracellular)
   Genes: ETEC_2165 or ETEC_4364

18. Phenethylamine:oxygen oxidoreductase (deaminating), EC 1.4.3.21, 1.4.3.22, 1.4.3.4, 1.4.3.6
   H2O + dioxygen + phenylethylamine <-> NH4(+) + hydrogen peroxide + phenylacetaldehyde  (intracellular)
   Genes: ETEC_1461

19. D-phenylalanine:acceptor oxidoreductase (deaminating), EC 1.4.99.1
   H2O + D-phenylalanine zwitterion + an oxidized electron acceptor <-> NH4(+) + keto-phenylpyruvate + AH2  (intracellular)
   Genes: ETEC_1293

20. L-Phenylalanine:oxygen oxidoreductase (deaminating), EC 1.4.3.2
   H2O + dioxygen + L-phenylalanine <-> NH4(+) + keto-phenylpyruvate + hydrogen peroxide  (intracellular)
   Genes: ETEC_2165 or ETEC_4364

21. L-Phenylalanine:2-oxoglutarate aminotransferase, EC 2.6.1.1, 2.6.1.24, 2.6.1.42, 2.6.1.5, 2.6.1.57, 2.6.1.58, 2.6.1.60, 2.6.1.7, 2.6.1.9
   2-oxoglutarate + L-phenylalanine <-> keto-phenylpyruvate + L-glutamate  (intracellular)
   Genes: ETEC_4364 or ETEC_2165

22. L-phenylalanine:pyruvate aminotransferase, EC 2.6.1.58
   pyruvate + L-phenylalanine <-> keto-phenylpyruvate + L-alanine zwitterion  (intracellular)
   Genes: ETEC_2165 or ETEC_4364

23. Aldehyde:NADP+ oxidoreductase, EC 1.2.1.39, 1.2.1.5
   H2O + phenylacetaldehyde + NADP(+) <-> H(+) + H(+) + phenylacetate + NADPH  (intracellular)
   Genes: ETEC_1460

24. Phenylacetate:CoA ligase, EC 6.2.1.-, 6.2.1.30
   diphosphate(3-) + AMP + phenylacetyl-CoA(4-) <-> CoA + ATP + phenylacetate  (intracellular)
   Genes: ETEC_1473

25. L-Phenylalanine:oxygen 2-oxidoreductase (decarboxylating), EC 1.11.1.21, 1.11.1.7
   dioxygen + L-phenylalanine <-> CO(2) + 2-phenylacetamide  (intracellular)
   Genes: ETEC_4211

26. phenylacetyl-CoA:oxygen oxidoreductase (1,2-epoxidizing), EC 1.14.13.149
   H2O + 2-(1,2-epoxy-1,2-dihydrophenyl)acetyl-CoA + NADP(+) <-> H(+) + dioxygen + phenylacetyl-CoA(4-) + NADPH  (intracellular)
   Genes: ETEC_1463 or ETEC_1464 or ETEC_1465 or ETEC_1466 or ETEC_1467

27. 2-(1,2-epoxy-1,2-dihydrophenyl)acetyl-CoA isomerase, EC 5.3.3.18
   oxepin-CoA <-> 2-(1,2-epoxy-1,2-dihydrophenyl)acetyl-CoA  (intracellular)
   Genes: ETEC_1469

28. 2-oxepin-2(3H)-ylideneacetyl-CoA hydrolyase, EC 3.7.1.16
   H2O + oxepin-CoA <-> 3-oxo-5,6-dehydrosuberyl-CoA semialdehyde  (intracellular)
   Genes: ETEC_1462

29. 3-oxo-5,6-dehydrosuberyl-CoA semialdehyde:NADP+ oxidoreductase, EC 1.17.1.7
   H2O + 3-oxo-5,6-dehydrosuberyl-CoA semialdehyde + NADP(+) <-> 2 H(+) + 3-oxo-5,6-dehydrosuberyl-CoA + NADPH  (intracellular)
   Genes: ETEC_1462

30. R09839
   CoA + 3-oxo-5,6-dehydrosuberyl-CoA <-> acetyl-CoA(4-) + 2,3-didehydroadipoyl-CoA  (intracellular)
   Genes: ETEC_1469 or ETEC_1472

31. Succinyl-CoA:acetyl-CoA C-acyltransferase, EC 2.3.1.-, 2.3.1.16, 2.3.1.174
   CoA + 3-oxoadipyl-CoA(5-) <-> acetyl-CoA(4-) + succinyl-CoA(5-)  (intracellular)
   Genes: ETEC_1472 or ETEC_2477

Genes: ETEC_0408, ETEC_1473, ETEC_0406, ETEC_0405, ETEC_0404, ETEC_0403, ETEC_1461, ETEC_4364, ETEC_2165, ETEC_1293, ETEC_1460, ETEC_2695, ETEC_2696, ETEC_2697, ETEC_2699, ETEC_2698, ETEC_4211, ETEC_1463, ETEC_1464, ETEC_1465, ETEC_1466, ETEC_1467, ETEC_1469, ETEC_1462, ETEC_1472, ETEC_1468, ETEC_2476, ETEC_4121, ETEC_1470, ETEC_2477, ETEC_0407, ETEC_1343, ETEC_2559

Subsystem: Phenylalanine metabolism